Miscellaneous in Helicobacter pylori R32b
Subsystem of AGORA2 Helicobacter pylori R32b, a genome-scale metabolic model of Helicobacter pylori R32b, version 2.01. It holds 10 reactions and 19 genes.
Reactions are grouped by the subsystem they have in other AGORA2 strains.

1. Amide hydrolase (AMDH)
   Amide + H2O <=> R total + Ammonium  (cytoplasm)
   Genes: OUG_RS04765

2. cyclic 2,3-diphosphoglycerate synthase (CSDPGS)
   2,3-bisphosphonato-D-glycerate(5-) + ATP + H+ <=> ADP + Cyclic 2,3-bisphospho-D-glycerate + phosphate  (cytoplasm)
   Genes: OUG_RS05560

3. D-Glyceraldehyde 3-phosphate phosphatase (GLYALDPP)
   L-arginine + Glyceraldehyde 3-phosphate <=> H+ + L-N2-(2-Carboxyethyl)arginine + phosphate  (cytoplasm)
   Genes: WP_000346492.1 or OUG_RS04265

4. Carboxylic Acid Dissociation (H2CO3D), EC 4.2.1.1
   CO2 + H2O <=> H+ + Bicarbonate  (cytoplasm)
   Genes: OUG_RS08825 or WP_001912742.1 or WP_000387119.1 or OUG_RS03220 or WP_000650230.1

5. S-Adenosyl-L-Methionine:tRNA Guanine N7-Methyltransferase; (HMR_9520), EC 2.1.1.33
   tRNA-Containing-N7-Methylguanine + S-Adenosyl-L-homocysteine + H+ <=> tRNA-Guanine + S-Adenosyl-L-methionine  (cytoplasm)
   Genes: WP_000278675.1 or WP_000120634.1 or WP_000200611.1 or WP_000344886.1

6. alcohol:NAD+ oxidoreductase (OHNADOR)
   2-Hydroxymethylnaphthalene + NAD+ <=> 2-Naphthaldehyde + H+ + NADH  (cytoplasm)
   Genes: OUG_RS07475

7. alcohol:NAD+ oxidoreductase (OHOR)
   1-Hydroxymethylnaphthalene + NAD+ <=> 1-Naphthaldehyde + H+ + NADH  (cytoplasm)
   Genes: OUG_RS07475

8. primary_alcohol:NAD+ oxidoreductase (POHNADOR)
   Primary alcohol + NAD+ <=> Aldehyde + H+ + NADH  (cytoplasm)
   Genes: OUG_RS07475

9. Peroxidase (Multiple Substrates) (PRDX), EC 1.11.1.21, 1.11.1.6, 1.11.1.7
   Hydrogen peroxide + methanol => formaldehyde + 2 H2O  (cytoplasm)
   Genes: WP_000247365.1 or WP_000719561.1 or OUG_RS05340 or OUG_RS05385 or WP_000961646.1

10. Secondary_alcohol:NAD+ oxidoreductase (SOHOR)
   Secondary alcohol + NAD+ <=> H+ + Ketone + NADH  (cytoplasm)
   Genes: OUG_RS07475

Genes: OUG_RS04765, OUG_RS05560, WP_000346492.1, OUG_RS04265, OUG_RS08825, WP_001912742.1, WP_000387119.1, OUG_RS03220, WP_000650230.1, WP_000278675.1, WP_000120634.1, WP_000200611.1, WP_000344886.1, OUG_RS07475, WP_000247365.1, WP_000719561.1, OUG_RS05340, OUG_RS05385, WP_000961646.1